CP061335 (sDiegoMart/coralme): Histidine metabolism
Organism: an organism or community that the file does not name
14 reactions and 18 genes.
The model file names no subsystems; reactions are grouped by the subsystem or pathway that their identifiers have in BiGG, VMH, KEGG or MetaCyc, so a group may be only a fragment of its pathway.

1. ATP phosphoribosyltransferase, EC 2.4.2.17
   ATP + 5-Phospho-alpha-D-ribose 1-diphosphate → Diphosphate + 1-(5-Phosphoribosyl)-ATP  (cytosol)
   Genes: G_PA14_57800 [ICJ54_06840] and G_PA14_65250 [ICJ54_25090]

2. Phosphoribosyl-ATP pyrophosphatase, EC 3.6.1.31
   H2O + 1-(5-Phosphoribosyl)-ATP → H+ + Diphosphate + 1-(5-Phosphoribosyl)-AMP  (cytosol)
   Genes: G_PA14_66950 [ICJ54_25720]

3. Phosphoribosyl-AMP cyclohydrolase, EC 3.5.4.19
   H2O + 1-(5-Phosphoribosyl)-AMP → 1-(5-Phosphoribosyl)-5-[(5-phosphoribosylamino)methylideneamino]imidazole-4-carboxamide  (cytosol)
   Genes: G_PA14_66940 [ICJ54_25715]

4. 1-(5-phosphoribosyl)-5-[(5-phosphoribosylamino)methylideneamino)imidazole-4-carboxamide isomerase, EC 5.3.1.16
   1-(5-Phosphoribosyl)-5-[(5-phosphoribosylamino)methylideneamino]imidazole-4-carboxamide ⇌ 5-[(5-phospho-1-deoxyribulos-1-ylamino)methylideneamino]-1-(5-phosphoribosyl)imidazole-4-carboxamide  (cytosol)
   Genes: G_PA14_67890 [ICJ54_03380]

5. Imidazole-glycerol-3-phosphate synthase, EC 2.4.2.-, 4.1.3.-
   L-Glutamine + 5-[(5-phospho-1-deoxyribulos-1-ylamino)methylideneamino]-1-(5-phosphoribosyl)imidazole-4-carboxamide → L-Glutamate + H+ + 5-Amino-1-(5-Phospho-D-ribosyl)imidazole-4-carboxamide + D-erythro-1-(Imidazol-4-yl)glycerol 3-phosphate  (cytosol)
   Genes: G_PA14_67880 [ICJ54_03385] and G_PA14_67920 [ICJ54_03370]

6. Imidazoleglycerol-phosphate dehydratase, EC 4.2.1.19
   D-erythro-1-(Imidazol-4-yl)glycerol 3-phosphate → H2O + 3-(Imidazol-4-yl)-2-oxopropyl phosphate  (cytosol)
   Genes: G_PA14_67930 [ICJ54_03365]

7. Histidinol-phosphate transaminase, EC 2.6.1.9
   L-Glutamate + 3-(Imidazol-4-yl)-2-oxopropyl phosphate → 2-Oxoglutarate + L-Histidinol phosphate  (cytosol)
   Genes: G_PA14_57770 [ICJ54_06850]

8. Histidinol-phosphatase, EC 3.1.3.15, 3.1.3.82, 3.1.3.83
   H2O + L-Histidinol phosphate → Phosphate + L-Histidinol  (cytosol)
   Genes: G_PA14_00070 [ICJ54_02020] or G_PA14_04380 [ICJ54_00515]

9. Histidinol dehydrogenase, EC 1.1.1.23
   H2O + 2 NAD+ + L-Histidinol → 3 H+ + 2 NADH + L-Histidine  (cytosol)
   Genes: G_PA14_57780 [ICJ54_06845]

10. Histidase r, EC 4.3.1.3, 1.8.4.-
   L-Histidine → Ammonium + Urocanate  (cytosol)
   Genes: G_PA14_67260 [ICJ54_13090] or G_PA14_67320 [ICJ54_25815]

11. Urocanase, EC 4.2.1.49
   H2O + Urocanate → 4-Imidazolone-5-propanoate  (cytosol)
   Genes: G_PA14_67350 [ICJ54_25820]

12. Imidazolonepropionase, EC 3.5.2.-, 3.5.2.7
   H2O + 4-Imidazolone-5-propanoate → H+ + N-Formimidoyl-L-glutamate  (cytosol)
   Genes: G_PA14_67250 [ICJ54_25805]

13. N formimino L glutamate inimohydrolase, EC 3.5.3.13
   H2O + H+ + N-Formimidoyl-L-glutamate → Ammonium + N-Formyl-L-glutamate  (cytosol)
   Genes: G_PA14_67440 [ICJ54_25835]

14. N Formyl L glutamate amidohydrolase, EC 3.5.3.8
   H2O + N-Formyl-L-glutamate → L-Glutamate + Formate  (cytosol)
   Genes: G_PA14_67240 [ICJ54_25800]